Lysine metabolism in Pseudomonas aeruginosa 18A
Subsystem of AGORA2 Pseudomonas aeruginosa 18A, a genome-scale metabolic model of Pseudomonas aeruginosa 18A, version 2.01. It holds 25 reactions and 32 genes.
Reactions are grouped by the subsystem they have in other AGORA2 strains.

1. Delta1-piperideine-2-carboxylate reductase, EC 1.5.1.21
   L-pipecolic acid + Nicotinamide adenine dinucleotide <=> 1-piperideine-2-carboxylate + proton + Nicotinamide adenine dinucleotide - reduced  (cytoplasm)
   Genes: PA18A_RS17635

2. Delta1-piperideine-2-carboxylate reductase, EC 1.5.1.21
   L-pipecolic acid + Nicotinamide adenine dinucleotide phosphate <=> 1-piperideine-2-carboxylate + proton + Nicotinamide adenine dinucleotide phosphate - reduced  (cytoplasm)
   Genes: PA18A_RS17635

3. 3-aminobutyryl-CoA ammonia-lyase, EC 4.3.1.14
   L-3-Aminobutyryl-CoA + proton => crotonoyl-CoA(4-) + Ammonium  (cytoplasm)
   Genes: WP_003162734.1

4. Lysine biosynthesis AAA pathway 2/AcetylCoA to Lysine
   N2-Acetyl-L-aminoadipyl-delta-phosphate + Nicotinamide adenine dinucleotide phosphate - reduced => N2-Acetyl-L-aminoadipate semialdehyde + Nicotinamide adenine dinucleotide phosphate + hydrogenphosphate  (cytoplasm)
   Genes: WP_003163305.1 or WP_003111187.1 or PA18A_RS16525 or PA18A_RS32170

5. 5-Aminopentanamide amidohydrolase, EC 3.5.1.30
   5-Aminopentanamide + Water => 5-Aminopentanoate + Ammonium  (cytoplasm)
   Genes: PA18A_RS31955 or PA18A_RS31955

6. 5-aminopentanoate:2-oxoglutarate aminotransferase, EC 2.6.1.48
   5-Aminopentanoate + 2-Oxoglutarate <=> L-glutamate + 5-Oxopentanoate  (cytoplasm)

7. succinyldiaminopimelate transaminase, EC 2.6.1.17
   2-Oxoglutarate + N-Succinyl-LL-2,6-diaminoheptanedioate <=> L-glutamate + N-Succinyl-2-L-amino-6-oxoheptanedioate  (cytoplasm)
   Genes: 1286151.3.5007_10.peg

8. glutarate-semialdehyde:NAD+ oxidoreductase, EC 1.2.1.20
   Water + Nicotinamide adenine dinucleotide + 5-Oxopentanoate <=> Glutarate + 2 proton + Nicotinamide adenine dinucleotide - reduced  (cytoplasm)
   Genes: PA18A_RS11110

9. glutaryl-CoA synthetase, EC 6.2.1.6
   ATP + Coenzyme A + Glutarate => ADP + glutaryl-CoA(5-) + hydrogenphosphate  (cytoplasm)

10. N2-(D-1-carboxylethyl)-L-lysine:NADP+ oxidoreductase (L-lysine-forming)
   Water + Lysopine + Nicotinamide adenine dinucleotide phosphate <=> proton + L-lysine + Nicotinamide adenine dinucleotide phosphate - reduced + Pyruvate  (cytoplasm)
   Genes: WP_003084546.1 or PA18A_RS13685

11. lysine decarboxylase, EC 4.1.1.18
   proton + L-lysine => 1,5-Diaminopentane + Carbon dioxide  (cytoplasm)
   Genes: WP_003095365.1 or PA18A_RS08675

12. Cadaverine aminotranferase
   1,5-Diaminopentane + 2-Oxoglutarate => L-glutamate + Water + proton + Piperideine  (cytoplasm)

13. Piperideine dehydrogenase, EC 1.5.1
   2 Water + Nicotinamide adenine dinucleotide + Piperideine => 5-Aminopentanoate + proton + Nicotinamide adenine dinucleotide - reduced  (cytoplasm)

14. Lysine racemase
   L-lysine <=> D-lysine  (cytoplasm)
   Genes: PA18A_RS27830 or PA18A_RS09115 or PA18A_RS20575

15. D-2,6-Diaminohexanoic acid 5,6-aminomutase
   D-lysine <=> 2,5-Diaminohexanoate  (cytoplasm)
   Genes: WP_003093150.1

16. 4-hydroxy-tetrahydrodipicolinate synthase
   L-Aspartate 4-semialdehyde + Pyruvate <=> 4-hydroxy-tetrahydrodipicolinate + Water + proton  (cytoplasm)
   Genes: 1286151.3.3724.peg or 1286151.3.4606.peg or 1286151.3.5181.peg

17. 4-hydroxy-tetrahydrodipicolinate reductase
   4-hydroxy-tetrahydrodipicolinate + proton + Nicotinamide adenine dinucleotide - reduced <=> Water + Nicotinamide adenine dinucleotide + 2,3,4,5-Tetrahydrodipicolinate  (cytoplasm)
   Genes: 1286151.3.5583.peg

18. tetrahydrodipicolinate succinylase, EC 2.3.1.117
   Water + Succinyl-CoA + 2,3,4,5-Tetrahydrodipicolinate => Coenzyme A + N-Succinyl-2-L-amino-6-oxoheptanedioate  (cytoplasm)
   Genes: 1286151.3.5000.peg

19. N-acetyl-L,L-diaminopimelate deacetylase, EC 3.5.1.47
   Water + N6-Acetyl-LL-2,6-diaminoheptanedioate <=> LL-2,6-Diaminoheptanedioate + Acetate  (cytoplasm)
   Genes: 1286151.3.4299_17.peg

20. diaminopimelate epimerase, EC 5.1.1.7
   LL-2,6-Diaminoheptanedioate <=> meso-2,6-Diaminoheptanedioate  (cytoplasm)
   Genes: PA18A_RS28285 or WP_003114344.1

21. diaminopimelate decarboxylase, EC 4.1.1.20
   meso-2,6-Diaminoheptanedioate + proton => Carbon dioxide + L-lysine  (cytoplasm)
   Genes: 1286151.3.1466_22.peg or 1286151.3.2432_21.peg or 1286151.3.437_22.peg or 1286151.3.5581_22.peg

22. HMR 6975, EC 2.1.1.43
   S-Adenosyl-L-methionine + Peptidyl-L-lysine => Protein N6-Methyl-L-Lysine + S-Adenosyl-L-homocysteine  (cytoplasm)
   Genes: PA18A_RS32390

23. S-Adenosyl-L-Methionine:Cytochrome-C-L-Lysine N6-Methyltransferase, EC 2.1.1.43
   Protein N6-Methyl-L-Lysine + S-Adenosyl-L-methionine => Protein N6,N6-dimethyl-L-lysine + S-Adenosyl-L-homocysteine  (cytoplasm)
   Genes: PA18A_RS32390

24. L-pipecolate oxidase (1.5.3.7)
   L-pipecolic acid + O2 => Hydrogen peroxide + proton + 1-piperideine-6-carboxylate  (cytoplasm)
   Genes: PA18A_RS29620

25. succinyl-diaminopimelate desuccinylase, EC 3.5.1.18
   Water + N-Succinyl-LL-2,6-diaminoheptanedioate => LL-2,6-Diaminoheptanedioate + Succinate  (cytoplasm)
   Genes: 1286151.3.4436.peg